iJNP4SB_ME (SBGlab/PET2PHA): Transport Inner Membrane
Organism: Pseudomonas putida KT2440
205 reactions and 129 genes.

1. 2 5 diketo D gluconate transport via proton symport reversible periplasm
   2 5 diketo D gluconate [periplasm] + H [periplasm] ⇌ H [cytosol] + 2 5 diketo D gluconate [cytosol]

2. 2 ketogluconate transporter
   H [periplasm] + 2 Dehydro D gluconate [periplasm] → H [cytosol] + 2 Dehydro D gluconate [cytosol]
   Genes: PP_3377

3. DHCINM transport via diffusion periplasm
   3 4 Dihydroxy trans cinnamate [periplasm] ⇌ 3 4 Dihydroxy trans cinnamate [cytosol]

4. 3 4 Dihydroxy L phenylalanine transport
   H [periplasm] + 3 4 Dihydroxy L phenylalanine [periplasm] → H [cytosol] + 3 4 Dihydroxy L phenylalanine [cytosol]

5. HIsovalerate symport periplasm
   H [periplasm] + 3 Methylbutanoic acid [periplasm] → H [cytosol] + 3 Methylbutanoic acid [cytosol]

6. 3 oxoadipate MFS transporter
   H [periplasm] + 3_Oxoadipate [periplasm] ⇌ H [cytosol] + 3_Oxoadipate [cytosol]
   Genes: PP_1378

7. 3 4 dihidroxy benzoate reversible trasporter via proton symport
   H [periplasm] + 3 4 Dihydroxybenzoate [periplasm] ⇌ H [cytosol] + 3 4 Dihydroxybenzoate [cytosol]
   Genes: PP_1376

8. 6 Hydroxy Nicotinic acid transport via proton symport periplasm
   H [periplasm] + 6_Hydroxynicotinate [periplasm] ⇌ H [cytosol] + 6_Hydroxynicotinate [cytosol]
   Genes: PP_3940

9. 4 aminobutyrate transport in via proton symport periplasm
   H [periplasm] + 4_Aminobutanoate [periplasm] → H [cytosol] + 4_Aminobutanoate [cytosol]
   Genes: PP_4106 or PP_2543 or PP_2911 or PP_4756

10. acetoacetate transport via proton symport periplasm
   H [periplasm] + Acetoacetate [periplasm] ⇌ H [cytosol] + Acetoacetate [cytosol]
   Genes: PP_3124

11. acetaldehyde reversible transport periplasm
   Acetaldehyde [periplasm] ⇌ Acetaldehyde [cytosol]

12. citrate transport via sodium symport periplasm
   cis_Aconitate [periplasm] + Sodium [periplasm] → cis_Aconitate [cytosol] + Sodium [cytosol]
   Genes: PP_1416 and PP_1417 and PP_1418

13. O Acetyl L serine export via facilitated transport
   O Acetyl L serine [cytosol] → O Acetyl L serine [periplasm]
   Genes: PP_2872

14. R acetoin transport via proton symport periplasm
   H [periplasm] + R Acetoin [periplasm] → H [cytosol] + R Acetoin [cytosol]

15. acetate reversible transport via proton symport periplasm
   H [periplasm] + Acetate [periplasm] ⇌ H [cytosol] + Acetate [cytosol]

16. NaAcetate symport periplasm
   Sodium [periplasm] + Acetate [periplasm] → Acetate [cytosol] + Sodium [cytosol]
   Genes: PP_1743

17. acetate transport in via proton symport
   2 H [periplasm] + Acetate [periplasm] → 2 H [cytosol] + Acetate [cytosol]
   Genes: PP_1188

18. adenine transport via proton symport reversible periplasm
   H [periplasm] + Adenine [periplasm] ⇌ H [cytosol] + Adenine [cytosol]
   Genes: PP_4653

19. GlcNAc anhMurNAc tripeptide transport in via proton symport periplasm
   H [periplasm] + N Acetyl D glucosamine anhydrous N Acetylmuramyl tripeptide [periplasm] → H [cytosol] + N Acetyl D glucosamine anhydrous N Acetylmuramyl tripeptide [cytosol]
   Genes: PP_1355

20. GlcNAc anhMurNAc tetrapeptide transport in via proton symport periplasm
   H [periplasm] + N Acetyl D glucosamine anhydrous N Acetylmuramyl tetrapeptide [periplasm] → H [cytosol] + N Acetyl D glucosamine anhydrous N Acetylmuramyl tetrapeptide [cytosol]
   Genes: PP_1355

21. GlcNAc anhMurNAc transport in via proton symport periplasm
   H [periplasm] + N Acetyl D glucosamine anhydrous N Acetylmuramic acid [periplasm] → H [cytosol] + N Acetyl D glucosamine anhydrous N Acetylmuramic acid [cytosol]
   Genes: PP_1355

22. copper transport in via permease no H
   silver [periplasm] → silver [cytosol]

23. 2 oxoglutarate reversible transport via symport periplasm
   H [periplasm] + 2_Oxoglutarate [periplasm] ⇌ H [cytosol] + 2_Oxoglutarate [cytosol]
   Genes: PP_1400

24. L alanine transport in via proton symport periplasm
   H [periplasm] + L_Alanine [periplasm] → H [cytosol] + L_Alanine [cytosol]
   Genes: PP_4840

25. L alanine transport in via sodium symport periplasm
   Sodium [periplasm] + L_Alanine [periplasm] → L_Alanine [cytosol] + Sodium [cytosol]
   Genes: PP_0496

26. allantoin transport in via proton symport periplasm
   H [periplasm] + Allantoin [periplasm] ⇌ H [cytosol] + Allantoin [cytosol]
   Genes: PP_4309

27. Ampicilin transport periplasm
   Ampicillin [periplasm] → Ampicillin [cytosol]

28. arginineornithine antiporter periplasm
   Ornithine [cytosol] + L_Arginine [periplasm] ⇌ L_Arginine [cytosol] + Ornithine [periplasm]
   Genes: PP_1002 or PP_1003

29. L lysine transport in via proton symport periplasm
   H [periplasm] + L_Arginine [periplasm] → H [cytosol] + L_Arginine [cytosol]
   Genes: PP_3727

30. arsenate ireversible transport via symport periplasm
   H [periplasm] + arsenate [periplasm] → H [cytosol] + arsenate [cytosol]
   Genes: PP_1373 or PP_4103

31. L aspartate transport in via proton symport periplasm
   H [periplasm] + L_Aspartate [periplasm] → H [cytosol] + L_Aspartate [cytosol]
   Genes: PP_0137

32. beta alanine transport in via proton symport periplasm
   H [periplasm] + beta_Alanine [periplasm] → H [cytosol] + beta_Alanine [cytosol]
   Genes: PP_4840 or PP_0284

33. R 3 Hydroxybutanoate transport via H symport
   H [periplasm] + R 3 Hydroxybutanoate [periplasm] → H [cytosol] + R 3 Hydroxybutanoate [cytosol]
   Genes: PP_3074

34. R 3 Hydroxy acid transport diffusion C40 periplasm
   R 3 Hydroxybutanoate [periplasm] ⇌ R 3 Hydroxybutanoate [cytosol]

35. biliverdin transport via diffusion periplasm to cytoplasm
   Biliverdin [periplasm] ⇌ Biliverdin [cytosol]

36. butanediol pasive diffusion
   R R 2 3 Butanediol [periplasm] ⇌ R R 2 3 Butanediol [cytosol]

37. Biotin transport via proton symport periplasm
   H [periplasm] + Biotin [periplasm] → H [cytosol] + Biotin [cytosol]

38. Benzoate proton symport periplasm
   H [periplasm] + Benzoate [periplasm] ⇌ H [cytosol] + Benzoate [cytosol]
   Genes: PP_3165

39. benzoate transport in via proton symport 2H
   2 H [periplasm] + Benzoate [periplasm] → 2 H [cytosol] + Benzoate [cytosol]
   Genes: PP_1188

40. catechol transport via diffusion periplasm
   Catechol [periplasm] ⇌ Catechol [cytosol]

41. calcium sodium antiporter 11
   Sodium [periplasm] + Calcium [cytosol] ⇌ Sodium [cytosol] + Calcium [periplasm]
   Genes: PP_0928

42. cadmium 2 transport in via permease no H
   Cadmium [periplasm] → Cadmium [cytosol]

43. choline sodium cotransport
   Sodium [periplasm] + Choline [periplasm] → Sodium [cytosol] + Choline [cytosol]
   Genes: PP_5061 or PP_0229 or PP_3957 or PP_5374

44. Chorismate reversible transport via proton symport periplasm
   H [periplasm] + chorismate [periplasm] ⇌ H [cytosol] + chorismate [cytosol]

45. Cinnamic acid transport diffusion periplasm
   trans_Cinnamate [cytosol] ⇌ trans_Cinnamate [periplasm]

46. citrate transport via sodium symport periplasm
   Sodium [periplasm] + Citrate [periplasm] → Sodium [cytosol] + Citrate [cytosol]
   Genes: PP_1416 and PP_1417 and PP_1418

47. citrate transport in via proton symport
   H [periplasm] + Citrate [periplasm] ⇌ H [cytosol] + Citrate [cytosol]
   Genes: PP_2703 or PP_2057 or PP_0147

48. chloride transport out via proton antiport 21 periplasm
   H [cytosol] + 2 Chloride [periplasm] → H [periplasm] + 2 Chloride [cytosol]
   Genes: PP_3959

49. Chloramphenicol transport via diffusion periplasm to cytosol
   Chloramphenicol [periplasm] → Chloramphenicol [cytosol]

50. CO2 transporter via diffusion periplasm
   CO2 [periplasm] ⇌ CO2 [cytosol]
   Genes: PP_s0001

51. cobalt transport in via permease no H
   Co2 [periplasm] → Co2 [cytosol]
   Genes: PP_2955 or PP_1843

52. conyferyl alcohol transport via diffusion periplasm
   Coniferol [periplasm] ⇌ Coniferol [cytosol]

53. CO transporter via diffusion
   Carbon_monoxide [cytosol] ⇌ Carbon_monoxide [periplasm]
   Genes: PP_s0001

54. Creatine transport via proton symport reversible periplasm
   H [periplasm] + Creatine [periplasm] ⇌ H [cytosol] + Creatine [cytosol]
   Genes: PP_3666

55. chromite transport periplasm to cytoplasm
   chromite_CrO2 [periplasm] → chromite_CrO2 [cytosol]

56. Cretinine transport via proton symport reversible periplasm
   H [periplasm] + Creatinine [periplasm] ⇌ H [cytosol] + Creatinine [cytosol]

57. cytosine transport in via proton symport periplasm
   H [periplasm] + Cytosine [periplasm] → H [cytosol] + Cytosine [cytosol]
   Genes: PP_3187

58. copper transport in via permease no H
   Cu2 [periplasm] → Cu2 [cytosol]

59. copper transport in via permease no H
   Cu [periplasm] → Cu [cytosol]

60. Cyanate transport via proton symport periplasm
   H [periplasm] + Hydrogen_cyanide [periplasm] → H [cytosol] + Hydrogen_cyanide [cytosol]
   Genes: PP_3751 or PP_0970

61. L cysteine export via facilitated transport
   L_Cysteine [cytosol] → L_Cysteine [periplasm]
   Genes: PP_2872

62. D alanine transport in via proton symport periplasm
   H [periplasm] + D_Alanine [periplasm] → H [cytosol] + D_Alanine [cytosol]
   Genes: PP_4840

63. DOPA transport periplasm
   Dopamine [periplasm] ⇌ Dopamine [cytosol]

64. D phenylalanine reversible transport via proton symport periplasm
   H [periplasm] + D_Phenylalanine [periplasm] ⇌ H [cytosol] + D_Phenylalanine [cytosol]

65. D serine transport in via proton symport periplasm
   H [periplasm] + D_Serine [periplasm] → H [cytosol] + D_Serine [cytosol]
   Genes: PP_4840

66. D tyrosine reversible transport via proton symport periplasm
   H [periplasm] + D_Tyrosine [periplasm] ⇌ H [cytosol] + D_Tyrosine [cytosol]

67. D lactate transport via proton symport periplasm
   H [periplasm] + D_Lactate [periplasm] ⇌ H [cytosol] + D_Lactate [cytosol]
   Genes: PP_4735

68. ethanolamine transport in via proton symport
   H [periplasm] + Ethanolamine [periplasm] → H [cytosol] + Ethanolamine [cytosol]
   Genes: PP_0544

69. ethanol reversible transport via diffusion periplasm
   Ethanol [periplasm] ⇌ Ethanol [cytosol]
   Genes: PP_s0001

70. formaldehyde transport via diffusion periplasm
   Formaldehyde [periplasm] ⇌ Formaldehyde [cytosol]

71. Ferribactin ABC system cytoplasm to periplasm
   ATP [cytosol] + H2O [cytosol] + ferribactin Pputida KT2440 specific [cytosol] → ADP [cytosol] + H [cytosol] + Phosphate [cytosol] + ferribactin Pputida KT2440 specific [periplasm]
   Genes: PP_4216

72. ferulate transport via diffusion periplasm
   Ferulate [periplasm] ⇌ Ferulate [cytosol]

73. formate transport via proton symport uptake only periplasm
   H [periplasm] + Formate [periplasm] → H [cytosol] + Formate [cytosol]
   Genes: PP_1156

74. Fumarate transport via proton symport 2 H periplasm
   2 H [periplasm] + Fumarate [periplasm] → 2 H [cytosol] + Fumarate [cytosol]
   Genes: PP_1188

75. sn glycerol 3 phosphoethanolamine transport via ABC system periplasm
   ATP [cytosol] + H2O [cytosol] + sn Glycero 3 phosphoethanolamine [periplasm] → ADP [cytosol] + H [cytosol] + Phosphate [cytosol] + sn Glycero 3 phosphoethanolamine [cytosol]

76. sn glycerol 3 phosphoglycerol transport via ABC system periplasm
   ATP [cytosol] + H2O [cytosol] + Glycerophosphoglycerol [periplasm] → ADP [cytosol] + H [cytosol] + Phosphate [cytosol] + Glycerophosphoglycerol [cytosol]

77. D galactarte transport via proton symport reversible periplasm
   H [periplasm] + D_Galactarate [periplasm] ⇌ H [cytosol] + D_Galactarate [cytosol]
   Genes: PP_3600 or PP_4758 or PP_1710

78. D galacturonate transport via proton symport reversible periplasm
   H [periplasm] + D_Galacturonate [periplasm] ⇌ H [cytosol] + D_Galacturonate [cytosol]
   Genes: PP_1167 and PP_1169 and PP_1168

79. GAproton symport transport
   H [periplasm] + Gallic_acid [periplasm] ⇌ H [cytosol] + Gallic_acid [cytosol]
   Genes: PP_2519

80. Glycaldehyde transport via ABC system periplasm
   ATP [cytosol] + H2O [cytosol] + Glycolaldehyde [periplasm] → ADP [cytosol] + H [cytosol] + Phosphate [cytosol] + Glycolaldehyde [cytosol]
   Genes: PP_2673 and PP_2676

81. D gluconate transport via proton symport reversible periplasm
   H [periplasm] + D_Gluconate [periplasm] ⇌ H [cytosol] + D_Gluconate [cytosol]
   Genes: PP_3417 or PP_0652

82. D glucarate transport via proton symport reversible periplasm
   H [periplasm] + D_Glucarate [periplasm] ⇌ H [cytosol] + D_Glucarate [cytosol]
   Genes: PP_3600 or PP_4758 or PP_1710

83. D glucuronate transport via proton symport reversible periplasm
   H [periplasm] + D_Glucuronate [periplasm] ⇌ H [cytosol] + D_Glucuronate [cytosol]
   Genes: PP_1167 and PP_1169 and PP_1168

84. Glutarate reversible transport via symport periplasm
   H [periplasm] + Glutarate [periplasm] ⇌ H [cytosol] + Glutarate [cytosol]
   Genes: PP_1400

85. L glutamate transport via proton symport reversible periplasm
   H [periplasm] + L_Glutamate [periplasm] → H [cytosol] + L_Glutamate [cytosol]
   Genes: PP_0137

86. Naglutamate symport periplasm
   Sodium [periplasm] + L_Glutamate [periplasm] → L_Glutamate [cytosol] + Sodium [cytosol]
   Genes: PP_0996

87. Glyceraldehyde facilitated diffusion periplasm
   D_Glyceraldehyde [periplasm] ⇌ D_Glyceraldehyde [cytosol]
   Genes: PP_1076

88. Glycine betaine transport via proton symport periplasm
   H [periplasm] + Glycine_betaine [periplasm] → H [cytosol] + Glycine_betaine [cytosol]
   Genes: PP_2914

89. Betaine transport sodium symport
   Sodium [periplasm] + Glycine_betaine [periplasm] → Sodium [cytosol] + Glycine_betaine [cytosol]
   Genes: PP_0229 or PP_5061 or PP_3957 or PP_5374

90. D glycerate transport via proton symport reversible periplasm
   H [periplasm] + R Glycerate [periplasm] ⇌ H [cytosol] + R Glycerate [cytosol]
   Genes: PP_3600

91. glycolate transport via proton symport reversible periplasm
   H [periplasm] + Glycolate [periplasm] ⇌ H [cytosol] + Glycolate [cytosol]
   Genes: PP_4735

92. glycolate transport via sodium symport periplasm
   Sodium [periplasm] + Glycolate [periplasm] → Sodium [cytosol] + Glycolate [cytosol]
   Genes: PP_1743

93. glycerol transport via channel periplasm
   Glycerol [cytosol] ⇌ Glycerol [periplasm]
   Genes: PP_1076

94. glycine transport in via proton symport periplasm
   H [periplasm] + Glycine [periplasm] → H [cytosol] + Glycine [cytosol]
   Genes: PP_4840

95. glycine transport in via sodium symport periplasm
   Sodium [periplasm] + Glycine [periplasm] → Sodium [cytosol] + Glycine [cytosol]
   Genes: PP_0496

96. guanine transport in via proton symport periplasm
   H [periplasm] + Guanine [periplasm] → H [cytosol] + Guanine [cytosol]
   Genes: PP_4290 or PP_4284

97. H2O transport via diffusion periplasm
   H2O [periplasm] ⇌ H2O [cytosol]
   Genes: PP_4282 or PP_s0001

98. h2s transport periplasm
   Hydrogen_sulfide [cytosol] → Hydrogen_sulfide [periplasm]

99. S 3 Hydroxyacetylthio acid transport diffusion C40 periplasm
   3 Hydroxy 4 acetylthiobutanoic acid [periplasm] ⇌ 3 Hydroxy 4 acetylthiobutanoic acid [cytosol]

100. mercury Hg2 transport via diffusion periplasm to cytoplasm
   Hg2 [periplasm] → Hg2 [cytosol]

101. Homogentisate transport in via proton symport periplam
   H [periplasm] + Homogentisate [periplasm] → H [cytosol] + Homogentisate [cytosol]

102. L histidine reversible transport via proton symport periplasm
   H [periplasm] + L_Histidine [periplasm] ⇌ H [cytosol] + L_Histidine [cytosol]
   Genes: PP_0927 or PP_4492

103. hypoxanthine transport in via proton symport periplasm
   H [periplasm] + Hypoxanthine [periplasm] → H [cytosol] + Hypoxanthine [cytosol]
   Genes: PP_4284

104. citrate transport via sodium symport periplasm
   Sodium [periplasm] + Isocitrate [periplasm] → Sodium [cytosol] + Isocitrate [cytosol]
   Genes: PP_1416 and PP_1417 and PP_1418

105. isocitrate transport in via proton symport
   H [periplasm] + Isocitrate [periplasm] ⇌ H [cytosol] + Isocitrate [cytosol]
   Genes: PP_2057 or PP_0147 or PP_2703

106. L isoleucine reversible transport via proton symport periplasm
   H [periplasm] + L_Isoleucine [periplasm] ⇌ H [cytosol] + L_Isoleucine [cytosol]
   Genes: PP_4184

107. Indole transport diffusion irreversible
   Indole [periplasm] → Indole [cytosol]

108. L leucine reversible transport via proton symport periplasm
   H [periplasm] + L_Leucine [periplasm] ⇌ H [cytosol] + L_Leucine [cytosol]
   Genes: PP_4184

109. L lactate reversible transport via proton symport periplasm
   H [periplasm] + L_Lactate [periplasm] ⇌ H [cytosol] + L_Lactate [cytosol]
   Genes: PP_4735

110. Malate transport via proton symport 2 H periplasm
   2 H [periplasm] + L_Malate [periplasm] → 2 H [cytosol] + L_Malate [cytosol]
   Genes: PP_1188 or PP_2056 or PP_2255

111. cytosine transport in via proton symport periplasm
   H [periplasm] + 5_Methylcytosine [periplasm] → H [cytosol] + 5_Methylcytosine [cytosol]
   Genes: PP_3187

112. Methanol reversible transport via diffusion periplasm
   Methanol [periplasm] ⇌ Methanol [cytosol]
   Genes: PP_s0001

113. D methionine transport via ABC system periplasm
   ATP [cytosol] + H2O [cytosol] + D_methionine [periplasm] → ADP [cytosol] + H [cytosol] + Phosphate [cytosol] + D_methionine [cytosol]
   Genes: (PP_0113 and PP_0114 and PP_0112) or (PP_0219 and PP_0220 and PP_0221)

114. magnesium 2 transport in via diffusion
   magnesium [periplasm] → magnesium [cytosol]
   Genes: PP_4471 or PP_1843

115. S methylmethionine permease periplasm
   H [periplasm] + S Methyl L methionine [periplasm] → H [cytosol] + S Methyl L methionine [cytosol]
   Genes: PP_0660

116. passive diffusion
   m_Xylene [periplasm] ⇌ m_Xylene [cytosol]

117. Nicotinic acid transport via proton symport periplasm
   H [periplasm] + Nicotinate [periplasm] ⇌ H [cytosol] + Nicotinate [cytosol]
   Genes: PP_3940

118. sodium proton antiporter HNA is 15 periplasm
   3 H [periplasm] + 2 Sodium [cytosol] → 3 H [cytosol] + 2 Sodium [periplasm]
   Genes: PP_4031

119. sodium proton antiporter HNA is 11 periplasm
   H [periplasm] + Sodium [cytosol] ⇌ H [cytosol] + Sodium [periplasm]
   Genes: PP_1587 or PP_4974

120. sodium proton antiporter HNA is 2 periplasm
   2 H [periplasm] + Sodium [cytosol] → 2 H [cytosol] + Sodium [periplasm]
   Genes: PP_1132 or PP_3958

121. sodium transport out via proton antiport cytoplasm to periplasm
   H [periplasm] + Sodium [cytosol] → H [cytosol] + Sodium [periplasm]
   Genes: PP_2230 and PP_2229 and PP_2228 and PP_2227 and PP_2226 and PP_2225

122. ammonia transport out via proton antiport
   Ammonium [cytosol] + H [periplasm] → H [cytosol] + Ammonium [periplasm]
   Genes: PP_5066

123. ammonia reversible transport periplasm
   Ammonium [periplasm] ⇌ Ammonium [cytosol]
   Genes: PP_5233 or PP_2106

124. nickel 2 transport in via permease no H
   nickel [periplasm] → nickel [cytosol]
   Genes: PP_1843

125. nitrite transport in via proton symport reversible periplasm
   H [periplasm] + Nitrite [periplasm] ⇌ H [cytosol] + Nitrite [cytosol]
   Genes: PP_1156 or PP_2092

126. nitrate transport in via proton symport periplasm
   H [periplasm] + Nitrate [periplasm] → H [cytosol] + Nitrate [cytosol]
   Genes: PP_2092

127. NO transport diffusion
   Nitric_oxide [periplasm] ⇌ Nitric_oxide [cytosol]

128. o2 transport via diffusion periplasm
   O2 [periplasm] ⇌ O2 [cytosol]
   Genes: PP_s0001

129. oxaloacetate transport periplasm
   2 H [periplasm] + Oxaloacetate [periplasm] → 2 H [cytosol] + Oxaloacetate [cytosol]
   Genes: PP_1188

130. Orotate transport via proton symport 2 H periplasm
   2 H [periplasm] + Orotate [periplasm] → 2 H [cytosol] + Orotate [cytosol]
   Genes: PP_2056 or PP_2255

131. OxalateH antiporter periplasm
   H [cytosol] + Oxalate [periplasm] ⇌ H [periplasm] + Oxalate [cytosol]

132. methyltoluene passive diffusion
   o_methyltoluene [periplasm] → o_methyltoluene [cytosol]

133. Phenylacetic acid transport via sodium symport MSF
   Sodium [periplasm] + Phenylacetic_acid [periplasm] ⇌ Sodium [cytosol] + Phenylacetic_acid [cytosol]
   Genes: PP_3272

134. Lead transport diffusion
   Pb2 [periplasm] → Pb2 [cytosol]

135. protoheme transport via ABC system periplasm to cytosol
   ATP [cytosol] + H2O [cytosol] + Protoheme [periplasm] → ADP [cytosol] + H [cytosol] + Phosphate [cytosol] + Protoheme [cytosol]
   Genes: PP_4689 and PP_4687 and PP_4688 and PP_4686

136. L phenylalanine reversible transport via proton symport periplasm
   H [periplasm] + L_Phenylalanine [periplasm] ⇌ H [cytosol] + L_Phenylalanine [cytosol]
   Genes: PP_4492 or PP_4495 or PP_0927

137. phenylpyruvate transport in via proton symport
   H [periplasm] + Phenylpyruvate [periplasm] ⇌ H [cytosol] + Phenylpyruvate [cytosol]

138. phosphate reversible transport via symport periplasm
   H [periplasm] + Phosphate [periplasm] ⇌ H [cytosol] + Phosphate [cytosol]
   Genes: PP_1373 or PP_4103

139. phosphate transport inout via three Na symporter periplasm
   3 Sodium [periplasm] + Phosphate [periplasm] → Phosphate [cytosol] + 3 Sodium [cytosol]
   Genes: PP_0145 Closed in the default model.

140. Pantothenate sodium symporter periplasm
   Sodium [periplasm] + R Pantothenate [periplasm] → Sodium [cytosol] + R Pantothenate [cytosol]
   Genes: PP_4524

141. NaPropionate symporter periplasm
   Sodium [periplasm] + Propionate n C30 [periplasm] → Sodium [cytosol] + Propionate n C30 [cytosol]

142. pyrrolo quinoline quinone transport inner membrane
   Reduced pyrroloquinoline quinone [cytosol] ⇌ Reduced pyrroloquinoline quinone [periplasm]

143. pyrrolo quinoline quinone transport inner membrane
   Pyrroloquinoline_quinone [cytosol] ⇌ Pyrroloquinoline_quinone [periplasm]

144. L proline transport in via proton symport periplam
   H [periplasm] + L_Proline [periplasm] → H [cytosol] + L_Proline [cytosol]
   Genes: PP_2914 or PP_5031 or PP_1059

145. NaProline L symporter periplasm
   Sodium [periplasm] + L_Proline [periplasm] → L_Proline [cytosol] + Sodium [cytosol]
   Genes: PP_4946

146. putrescine transport in via proton symport
   H [periplasm] + Putrescine [periplasm] → H [cytosol] + Putrescine [cytosol]
   Genes: PP_1229 or PP_2586 or PP_2802

147. pyridoxamine import
   Pyridoxamine [periplasm] → Pyridoxamine [cytosol]

148. pyruvate reversible transport via proton symport periplasm
   H [periplasm] + Pyruvate [periplasm] ⇌ H [cytosol] + Pyruvate [cytosol]

149. p methyltoluene passive diffusion
   p_methyltoluene [periplasm] → p_methyltoluene [cytosol]

150. Quinateproton symport transport
   H [periplasm] + Quinate [periplasm] ⇌ H [cytosol] + Quinate [cytosol]
   Genes: PP_2553

151. R 3 Hydroxy acid transport diffusion C100 periplasm
   R 3 hydroxydecanoic acid [periplasm] ⇌ R 3 hydroxydecanoic acid [cytosol]

152. R 3 Hydroxy acid transport diffusion C101 periplasm
   R 3 Hydroxy 4Z decenic acid [periplasm] ⇌ R 3 Hydroxy 4Z decenic acid [cytosol]

153. R 3 Hydroxy acid transport diffusion C120 periplasm
   R 3 Hydroxydodecanoic acid [periplasm] ⇌ R 3 Hydroxydodecanoic acid [cytosol]

154. R 3 Hydroxy acid transport diffusion C121d6 periplasm
   R 3 Hydroxydodecanoic 6 en acid [periplasm] ⇌ R 3 Hydroxydodecanoic 6 en acid [cytosol]

155. R 3 Hydroxy acid transport diffusion C121 periplasm
   R 3 Hydroxydodecanoic 5 en acid [periplasm] ⇌ R 3 Hydroxydodecanoic 5 en acid [cytosol]

156. R 3 Hydroxy acid transport diffusion C140 periplasm
   R 3 Hydroxytetradecanoic acid [periplasm] ⇌ R 3 Hydroxytetradecanoic acid [cytosol]

157. R 3 Hydroxy acid transport diffusion C141 periplasm
   R 3 hydroxy 5Z tetradecenic acid [periplasm] ⇌ R 3 hydroxy 5Z tetradecenic acid [cytosol]

158. R 3 Hydroxy acid transport diffusion C141 periplasm
   R 3 hydroxy cis myristol 7 en [periplasm] ⇌ R 3 hydroxy cis myristol 7 en [cytosol]

159. R 3 Hydroxy acid transport diffusion C142 periplasm
   R 3 hydroxy 5Z 8Z tetradecedienic acid [periplasm] ⇌ R 3 hydroxy 5Z 8Z tetradecedienic acid [cytosol]

160. R 3 Hydroxy acid transport diffusion C160 periplasm
   R 3 Hydroxyhexadecanoic acid [periplasm] ⇌ R 3 Hydroxyhexadecanoic acid [cytosol]

161. R 3 Hydroxy acid transport diffusion C50 periplasm
   R 3 Hydroxypentanoic acid [periplasm] ⇌ R 3 Hydroxypentanoic acid [cytosol]

162. R 3 Hydroxy acid transport diffusion C60 periplasm
   R 3 hydroxyhexanoic acid [periplasm] ⇌ R 3 hydroxyhexanoic acid [cytosol]

163. R 3 Hydroxy acid transport diffusion C70 periplasm
   R 3 hydroxyheptanoic acid [periplasm] ⇌ R 3 hydroxyheptanoic acid [cytosol]

164. R 3 Hydroxy acid transport diffusion C80 periplasm
   R 3 hydroxyoctanoic acid [periplasm] ⇌ R 3 hydroxyoctanoic acid [cytosol]

165. R 3 Hydroxy acid transport diffusion C90 periplasm
   R 3 hydroxynonanoic acid [periplasm] ⇌ R 3 hydroxynonanoic acid [cytosol]

166. R 3 Hydroxyphenyl acid transport diffusion C100 periplasm
   R 3 Hydroxy 10 phenyldecanoic acid [periplasm] ⇌ R 3 Hydroxy 10 phenyldecanoic acid [cytosol]

167. R 3 Hydroxyphenyl acid transport diffusion C40 periplasm
   R 3 Hydroxyphenylbutanoic acid [periplasm] ⇌ R 3 Hydroxyphenylbutanoic acid [cytosol]

168. R 3 Hydroxyphenyl acid transport diffusion C50 periplasm
   R 3 Hydroxy 5 phenylpentanoic acic [periplasm] ⇌ R 3 Hydroxy 5 phenylpentanoic acic [cytosol]

169. R 3 Hydroxyphenyl acid transport diffusion C60 periplasm
   R 3 Hydroxy 6 phenylhexanoic acid [periplasm] ⇌ R 3 Hydroxy 6 phenylhexanoic acid [cytosol]

170. R 3 Hydroxyphenyl acid transport diffusion C70 periplasm
   R 3 Hydroxy 7 phenylheptanoic acid [periplasm] ⇌ R 3 Hydroxy 7 phenylheptanoic acid [cytosol]

171. R 3 Hydroxyphenyl acid transport diffusion C80 periplasm
   R 3 Hydroxy 8 phenyloctanoic acid [periplasm] ⇌ R 3 Hydroxy 8 phenyloctanoic acid [cytosol]

172. R 3 Hydroxyphenyl acid transport diffusion C90 periplasm
   R 3 Hydroxy 9 phenylnonanoic acid [periplasm] ⇌ R 3 Hydroxy 9 phenylnonanoic acid [cytosol]

173. R 3 Hydroxyacetylthio acid transport diffusion C40 periplasm
   R 3 Hydroxy 4 acetylthiobutanoic acid [periplasm] ⇌ R 3 Hydroxy 4 acetylthiobutanoic acid [cytosol]

174. R 3 Hydroxyacetylthio acid transport diffusion C60 periplasm
   R 3 Hydroxy 6acetylthiohexanoic acid [periplasm] ⇌ R 3 Hydroxy 6acetylthiohexanoic acid [cytosol]

175. antimonite ireversible transport via symport periplasm
   H [periplasm] + antimonite_SbO3 [periplasm] → H [cytosol] + antimonite_SbO3 [cytosol]

176. L serine reversible transport via proton symport periplasm
   H [periplasm] + L_Serine [periplasm] ⇌ H [cytosol] + L_Serine [cytosol]
   Genes: PP_3589

177. L serine via sodium symport periplasm
   Sodium [periplasm] + L_Serine [periplasm] → Sodium [cytosol] + L_Serine [cytosol]
   Genes: PP_2443

178. shikimate transport in via proton symport periplasm
   H [periplasm] + Shikimate [periplasm] → H [cytosol] + Shikimate [cytosol]
   Genes: PP_2553

179. SO2 transport via diffusion periplasm
   sulfur_dioxide [periplasm] ⇌ sulfur_dioxide [cytosol]
   Genes: PP_s0001

180. sulfate transport in via proton symport periplasm to cytoplasm
   H [periplasm] + Sulfate [periplasm] → H [cytosol] + Sulfate [cytosol]
   Genes: PP_0718 or PP_1407

181. sulfate transport via sodium symport
   Sodium [periplasm] + Sulfate [periplasm] → Sodium [cytosol] + Sulfate [cytosol]
   Genes: PP_3931

182. succinate transport via proton symport 2 H periplasm
   2 H [periplasm] + Succinate [periplasm] → 2 H [cytosol] + Succinate [cytosol]
   Genes: PP_1188 or PP_2056 or PP_2255

183. T4HCINNM transport via diffusion periplasm
   trans 4 Hydroxycinnamate [periplasm] ⇌ trans 4 Hydroxycinnamate [cytosol]

184. Thiocyanate transport via diffusion periplasm to periplasm
   Thiocyanate [periplasm] ⇌ Thiocyanate [cytosol]
   Genes: PP_s0001

185. thymine transport out via proton antiport periplasm
   H [periplasm] + Thymine [periplasm] → H [cytosol] + Thymine [cytosol]
   Genes: PP_4035

186. Trinitrotoluene transport via diffusion periplasm to cytosol irreversible
   2 4 6 Trinitrotoluene [periplasm] → 2 4 6 Trinitrotoluene [cytosol]

187. Toluene transport via diffusion
   Toluene [periplasm] → Toluene [cytosol]

188. L tryptophan reversible transport via proton symport periplasm
   H [periplasm] + L_Tryptophan [periplasm] ⇌ H [cytosol] + L_Tryptophan [cytosol]
   Genes: PP_0927 or PP_4492

189. Tetracycline transport
   H [periplasm] + tetracycline [periplasm] → H [cytosol] + tetracycline [cytosol]

190. L tyrosine reversible transport via proton symport periplasm
   H [periplasm] + L_Tyrosine [periplasm] ⇌ H [cytosol] + L_Tyrosine [cytosol]
   Genes: PP_4492 or PP_4495 or PP_0927

191. 4 hydroxy benzoate reversible transport via proton symport periplasm
   H [periplasm] + 4_Hydroxybenzoate [periplasm] ⇌ H [cytosol] + 4_Hydroxybenzoate [cytosol]
   Genes: PP_1376

192. uracil transport in via proton symport periplasm
   H [periplasm] + Uracil [periplasm] → H [cytosol] + Uracil [cytosol]
   Genes: PP_0745 or PP_4290 or PP_3992 or PP_4643

193. urea reversible transport via proton symport 2 H
   2 H [periplasm] + Urea [periplasm] → 2 H [cytosol] + Urea [cytosol]
   Genes: PP_4302

194. Urea transport via facilitate diffusion periplasm
   Urea [periplasm] ⇌ Urea [cytosol]
   Genes: PP_1076

195. uridine transport in via proton symport reversible periplasm
   H [periplasm] + Uridine [periplasm] ⇌ H [cytosol] + Uridine [cytosol]

196. L valine reversible transport via proton symport periplasm
   H [periplasm] + L_Valine [periplasm] ⇌ H [cytosol] + L_Valine [cytosol]
   Genes: PP_4184

197. Vanillateproton symport transport
   H [periplasm] + Vanillate [periplasm] ⇌ H [cytosol] + Vanillate [cytosol]
   Genes: PP_3740

198. Vanillinproton symport transport
   H [periplasm] + Vanillin [periplasm] ⇌ H [cytosol] + Vanillin [cytosol]
   Genes: PP_3740

199. xanthine transport in via proton symport periplasm
   H [periplasm] + Xanthine [periplasm] → H [cytosol] + Xanthine [cytosol]
   Genes: PP_3992 or PP_0745 or PP_4290 or PP_4643

200. L homoserineserine efflux via proton symport
   H [periplasm] + L_Homoserine [cytosol] → H [cytosol] + L_Homoserine [periplasm]
   Genes: PP_2239

201. L homoserine via proton symport
   H [periplasm] + L_Homoserine [periplasm] → H [cytosol] + L_Homoserine [cytosol]

202. potassium transport in via proton symport periplasm
   H [periplasm] + potassium [periplasm] → H [cytosol] + potassium [cytosol]
   Genes: PP_1200 or (PP_0065 and PP_3953) or (PP_0065 and PP_4507)

203. potassium transport out via proton antiport periplasm
   H [periplasm] + potassium [cytosol] → H [cytosol] + potassium [periplasm]
   Genes: PP_5246 or PP_5066 or (PP_2230 and PP_2229 and PP_2228 and PP_2227 and PP_2226 and PP_2225) or PP_0713 or PP_3311

204. L threonine efflux transport via proton antiport periplasm
   H [periplasm] + L_Threonine [cytosol] → H [cytosol] + L_Threonine [periplasm]
   Genes: PP_2239

205. L threonine via sodium symport periplasm
   Sodium [periplasm] + L_Threonine [periplasm] → Sodium [cytosol] + L_Threonine [cytosol]
   Genes: PP_2443